blankName (saracardoso/Metabolic_Models): Carnitine shuttle (peroxisomal)
Organism: Homo sapiens
8 reactions and 7 genes.

reaction | equation | compartment | EC | gene rule | PMID
MAR03027 | L-carnitine [cytosol] + malonyl-carnitin [peroxisome] => L-carnitine [peroxisome] + malonyl-carnitin [cytosol] | several | - | - | 14598172, 18406340, 6361812, 8132483, 1735445, 1988962, 2351134, 2355017, 7892212 Closed in the default model.
MAR03029 | L-carnitine [cytosol] + O-acetylcarnitine [peroxisome] <=> L-carnitine [peroxisome] + O-acetylcarnitine [cytosol] | several | - | CRAT | 14598172, 1735445, 18406340, 1988962, 2351134, 2355017, 6361812, 7892212, 8132483
MAR03030 | CoA + O-acetylcarnitine <=> acetyl-CoA + L-carnitine | peroxisome | 2.3.1.7 | CRAT | 2351134, 12562770, 14598172, 2351134, 6361812, 8132483
MAR03035 | L-carnitine [cytosol] + O-propanoylcarnitine [peroxisome] <=> L-carnitine [peroxisome] + O-propanoylcarnitine [cytosol] | several | - | SLC25A20 or SLC25A29 | -
MAR03037 | CoA + O-propanoylcarnitine <=> L-carnitine + propanoyl-CoA | peroxisome | 2.3.1.137 | CRAT | 2351134, 12562770
MAR03028 | CoA + malonyl-carnitin => L-carnitine + malonyl-CoA | peroxisome | 2.3.1.21 | CPT1A or CPT1C or CPT1B | 1735445, 1988962, 2355017, 6361812, 7892212 Closed in the default model.
MAR03033 | L-carnitine [cytosol] + L-octanoylcarnitine [peroxisome] => L-carnitine [peroxisome] + L-octanoylcarnitine [cytosol] | several | - | SLC25A20 or SLC25A29 | 14598172, 18406340, 6361812, 8132483, 1735445, 1988962, 2351134, 2355017, 7892212 Closed in the default model.
MAR03034 | CoA + L-octanoylcarnitine => L-carnitine + octanoyl-CoA | peroxisome | 2.3.1.137 | CROT | 1735445, 1988962, 2355017, 6361812, 7892212 Closed in the default model.

Genes: CPT1A, CPT1C, CPT1B, CRAT, SLC25A20, SLC25A29, CROT